One subsystem of 525284.18 (emmamglass/bacterialvaginosis_interactions), a genome-scale metabolic model of Gardnerella vaginalis ATCC 14019: 10 reactions and 13 genes.
The model file names no subsystems; reactions are grouped by the subsystem or pathway that their identifiers have in BiGG, VMH, KEGG or MetaCyc, so a group may be only a fragment of its pathway.
Gene identifiers with a prefix, such as gvg:HMPREF0421_20588, appear to be sequence matches in KEGG and can belong to other species.

reaction | equation | compartment | EC | gene rule | PMID
ARGSS | Citrulline + ATP + L-Aspartate -> L-Argininosuccinate + PPi + AMP + 2 H+ | cytosol | 6.3.4.5 | gvg:HMPREF0421_20588 | -
2-(Nomega-L-arginino)succinate arginine-lyase (fumarate-forming) | L-Argininosuccinate <-> L-Arginine + Fumarate | cytosol | 4.3.2.1 | gvg:HMPREF0421_20589 | -
(S)-1-Pyrroline-5-Carboxylate:Nadp+ Oxidoreductase | 2 H2O + NADP + 1-Pyrroline-5-carboxylate <-> NADPH + L-Glutamate + H+ | cytosol | 1.5.1.12 | - | -
Glucosamine--Fructose-6-Phosphate Aminotransferase (Isomerizing) | L-Glutamine + D-fructose-6-phosphate <-> D-Glucosamine phosphate + L-Glutamate | cytosol | 2.6.1.16 | gvg:HMPREF0421_20924 | -
GOGAT | NADP + 2 L-Glutamate <-> NADPH + 2-Oxoglutarate + L-Glutamine + H+ | cytosol | 1.4.1.13 | pho:PH0876 or dps:DP0632 | -
Glutamate Dehydrogenase 2 | H2O + NADP + L-Glutamate <-> NADPH + NH3 + 2-Oxoglutarate + H+ | cytosol | 1.4.1.3, 1.4.1.4 | pho:PH0876 or dps:DP0632 | -
ALT | 2-Oxoglutarate + L-Alanine <-> Pyruvate + L-Glutamate | cytosol | 2.6.1.2 | gvg:HMPREF0421_20798 or gvg:HMPREF0421_20226 | -
Glutamate-Ammonia Ligase | ATP + NH3 + L-Glutamate -> ADP + Phosphate + L-Glutamine + H+ | cytosol | 6.3.1.2 | gvg:HMPREF0421_20432 or gvg:HMPREF0421_20521 | -
GLUN | H2O + L-Glutamine -> NH3 + L-Glutamate | cytosol | 3.5.1.2, 3.5.1.38, 6.3.5.4 | gvg:HMPREF0421_20758 or haxi:HAALTHF_04080n or gvg:HMPREF0421_20757 | -
2-oxoglutarate-glutamate aminotransferase | 2-Oxoglutarate + L-Aspartate <-> Oxaloacetate + L-Glutamate | cytosol | 2.6.1.1 | gvg:HMPREF0421_20325 | -

Genes: gvg:HMPREF0421_20588, gvg:HMPREF0421_20924, pho:PH0876, dps:DP0632, gvg:HMPREF0421_20432, gvg:HMPREF0421_20521, gvg:HMPREF0421_20758, haxi:HAALTHF_04080n, gvg:HMPREF0421_20757, gvg:HMPREF0421_20798, gvg:HMPREF0421_20226, gvg:HMPREF0421_20325, gvg:HMPREF0421_20589

Subsystem: Alanine, aspartate and glutamate metabolism